# Cardiolipin Biosynthesis CL(12:0/12:0/12:0/19:0) (SMP0188933)

Organism: Homo sapiens
Category: Metabolite Pathway / Metabolic

## Description
Cardiolipin (CL) is an important component of the inner mitochondrial membrane where it constitutes about 20% of the total lipid composition. It is essential for the optimal function of numerous enzymes that are involved in mitochondrial energy metabolism (Wikipedia). Cardiolipin biosynthesis occurs mainly in the mitochondria, but there also exists an alternative synthesis route for CDP-diacylglycerol that takes place in the endoplasmic reticulum. This second route may supplement this pathway. All membrane-localized enzymes are coloured dark green in the image. First, dihydroxyacetone phosphate (or glycerone phosphate) from glycolysis is used by the cytosolic enzyme glycerol-3-phosphate dehydrogenase [NAD(+)] to synthesize sn-glycerol 3-phosphate. Second, the mitochondrial outer membrane enzyme glycerol-3-phosphate acyltransferase esterifies an acyl-group to the sn-1 position of sn-glycerol 3-phosphate to form 1-acyl-sn-glycerol 3-phosphate (lysophosphatidic acid or LPA). Third, the enzyme 1-acyl-sn-glycerol-3-phosphate acyltransferase converts LPA into phosphatidic acid (PA or 1,2-diacyl-sn-glycerol 3-phosphate) by esterifying an acyl-group to the sn-2 position of the glycerol backbone. PA is then transferred to the inner mitochondrial membrane to continue cardiolipin synthesis. Fourth, magnesium-dependent phosphatidate cytidylyltransferase catalyzes the conversion of PA into CDP-diacylglycerol. Fifth, CDP-diacylglycerol--glycerol-3-phosphate 3-phosphatidyltransferase synthesizes phosphatidylglycerophosphate (PGP). Sixth, phosphatidylglycerophosphatase and protein-tyrosine phosphatase dephosphorylates PGP to form phosphatidylglycerol (PG). Last, cardiolipin synthase catalyzes the synthesis of cardiolipin by transferring a phosphatidyl group from a second CDP-diacylglycerol to PG. It requires a divalent metal cation cofactor.

## References
PMID 16678169, PMID 21173190, PMID 22409430, PMID 18238778, PMID 16460752, PMID 24549054, PMID 7772607, PMID 14702039, PMID 17974005